iCN718 strain model 470.1576: Pyrimidine metabolism
Organism: Acinetobacter baumannii strain 470.1576
27 reactions and 15 genes.

1. DTMP kinase (DTMPK), EC 2.7.4.12, 2.7.4.13, 2.7.4.9
   ATP C10H12N5O13P3 + DTMP C10H13N2O8P <=> ADP C10H12N5O10P2 + DTDP C10H13N2O11P2  (cytosol)
   Genes: ABAYE0933

2. Nucleoside-diphosphate kinase (ATP:dTDP) (NDPK4), EC 2.7.4.6
   ATP C10H12N5O13P3 + DTDP C10H13N2O11P2 <=> ADP C10H12N5O10P2 + DTTP C10H13N2O14P3  (cytosol)
   Genes: ABAYE3267

3. Cytidylate kinase (CMP) (CYTK1), EC 2.7.4.14, 2.7.4.25
   ATP C10H12N5O13P3 + CMP C9H12N3O8P <=> ADP C10H12N5O10P2 + CDP C9H12N3O11P2  (cytosol)
   Genes: ABAYE2062

4. Nucleoside-diphosphate kinase (ATP:CDP) (NDPK3), EC 2.7.4.6
   ATP C10H12N5O13P3 + CDP C9H12N3O11P2 <=> ADP C10H12N5O10P2 + CTP C9H12N3O14P3  (cytosol)
   Genes: ABAYE3267

5. DCTP deaminase (DCTPD2), EC 3.5.4.13
   CTP C9H12N3O14P3 + H2O + H+ => Ammonium + UTP C9H11N2O15P3  (cytosol)
   Genes: ABAYE3025

6. CTP synthase (glutamine) (CTPS2), EC 6.3.4.2
   ATP C10H12N5O13P3 + L-Glutamine + H2O + UTP C9H11N2O15P3 => ADP C10H12N5O10P2 + CTP C9H12N3O14P3 + L-Glutamate + 2 H+ + Phosphate  (cytosol)
   Genes: pyrG [ABAYE1667]

7. Nucleoside triphosphate pyrophosphorylase (utp) (NTPP8), EC 3.6.1.8, 3.6.1.9
   H2O + UTP C9H11N2O15P3 => H+ + Diphosphate + UMP C9H11N2O9P  (cytosol)
   Genes: ABAYE3179

8. Uracil phosphoribosyltransferase (UPPRT), EC 2.4.2.9
   5-Phospho-alpha-D-ribose 1-diphosphate + Uracil <=> Diphosphate + UMP C9H11N2O9P  (cytosol)
   Genes: ABAYE3047

9. 5'-nucleotidase (UMP) (NTD2), EC 3.1.3.5
   H2O + UMP C9H11N2O9P => Phosphate + Uridine  (cytosol)
   Genes: ABAYE1047 or ABAYE1886

10. Ribonucleoside-diphosphate reductase (CDP) (RNDR3), EC 1.17.4.1
   CDP C9H12N3O11P2 + Reduced thioredoxin => DCDP C9H12N3O10P2 + H2O + Oxidized thioredoxin  (cytosol)
   Genes: ABAYE3065 and ABAYE3067

11. Nucleoside-diphosphate kinase (ATP:dCDP) (NDPK7), EC 2.7.4.6
   ATP C10H12N5O13P3 + DCDP C9H12N3O10P2 <=> ADP C10H12N5O10P2 + DCTP C9H12N3O13P3  (cytosol)
   Genes: ABAYE3267

12. DCTP deaminase (DCTPD), EC 3.5.4.13
   DCTP C9H12N3O13P3 + H2O + H+ => DUTP C9H11N2O14P3 + Ammonium  (cytosol)
   Genes: ABAYE3025

13. Nucleoside-diphosphate kinase (ATP:dUDP) (NDPK6), EC 2.7.4.6
   ATP C10H12N5O13P3 + DUDP C9H11N2O11P2 <=> ADP C10H12N5O10P2 + DUTP C9H11N2O14P3  (cytosol)
   Genes: ABAYE3267

14. DUTP diphosphatase (DUTPDP), EC 3.6.1.-, 3.6.1.23, 3.6.1.9
   DUTP C9H11N2O14P3 + H2O => DUMP C9H11N2O8P + H+ + Diphosphate  (cytosol)
   Genes: ABAYE3179 or ABAYE2929

15. Uridylate kinase (dUMP) (URIDK2r), EC 2.7.4.13, 2.7.4.4, 2.7.4.9
   ATP C10H12N5O13P3 + DUMP C9H11N2O8P <=> ADP C10H12N5O10P2 + DUDP C9H11N2O11P2  (cytosol)
   Genes: ABAYE0933

16. Cytidylate kinase (dCMP) (CYTK2), EC 2.7.4.13, 2.7.4.14, 2.7.4.25
   ATP C10H12N5O13P3 + DCMP C9H12N3O7P <=> ADP C10H12N5O10P2 + DCDP C9H12N3O10P2  (cytosol)
   Genes: ABAYE2062

17. Thioredoxin reductase (NADPH) (TRDR), EC 1.6.4.5, 1.8.1.9
   H+ + NADPH + Oxidized thioredoxin => NADP+ + Reduced thioredoxin  (cytosol)
   Genes: ABAYE2940 or ABAYE3661

18. Ribonucleoside-diphosphate reductase (UDP) (RNDR4), EC 1.17.4.1
   Reduced thioredoxin + UDP C9H11N2O12P2 => DUDP C9H11N2O11P2 + H2O + Oxidized thioredoxin  (cytosol)
   Genes: ABAYE3065 and ABAYE3067

19. Deoxyuridine phosphorylase (DURIPP), EC 2.4.2.1, 2.4.2.2, 2.4.2.3
   Deoxyuridine + Phosphate => 2-Deoxy-D-ribose 1-phosphate + Uracil  (cytosol)

20. Pseudouridylate synthase (PSUDS)
   2 H+ + Alpha-D-Ribose 5-phosphate + Uracil <=> H2O + Pseudouridine 5 phosphate C9H11N2O9P  (cytosol)
   Genes: ABAYE1445

21. Cytosine deaminase (CSND), EC 3.5.4.1
   Cytosine + H2O + H+ <=> Ammonium + Uracil  (cytosol)

22. 5'-nucleotidase (CMP) (NTD4), EC 3.1.3.5, 3.1.3.91
   CMP C9H12N3O8P + H2O => Cytidine + Phosphate  (cytosol)
   Genes: ABAYE1047 or ABAYE1886

23. Cytidine deaminase (CYTD), EC 3.5.4.5
   Cytidine + H2O + H+ => Ammonium + Uridine  (cytosol)

24. 5'-nucleotidase (dCMP) (NTD3), EC 3.1.3.5, 3.1.3.89
   DCMP C9H12N3O7P + H2O => Deoxycytidine + Phosphate  (cytosol)
   Genes: ABAYE1047 or ABAYE1886

25. 5'-nucleotidase (dTMP) (NTD5), EC 3.1.3.35, 3.1.3.5, 3.1.3.89
   DTMP C10H13N2O8P + H2O => Phosphate + Thymidine C10H14N2O5  (cytosol)
   Genes: ABAYE1047 or ABAYE1886

26. Thymidine phosphorylase (TMDPP), EC 2.4.2.2, 2.4.2.4
   Phosphate + Thymidine C10H14N2O5 => 2-Deoxy-D-ribose 1-phosphate + Thymine C5H6N2O2  (cytosol)

27. 5-Methylcytosine aminohydrolase (MCSNAH), EC 3.5.4.1
   5-Methylcytosine + H2O + H+ => Ammonium + Thymine C5H6N2O2  (cytosol)